Tyrosine, Tryptophan, and Phenylalanine Metabolism in an organism or community that the file does not name
Subsystem of C3M10 (sirno/niche_expansion_data), a genome-scale metabolic model of an organism or community that the file does not name. It holds 21 reactions and 29 genes.
The model file names no subsystems; reactions are grouped by the subsystem or pathway that their identifiers have in BiGG, VMH, KEGG or MetaCyc, so a group may be only a fragment of its pathway.

- D-Erythrose 4-phosphate + H2O + Phosphoenolpyruvate -> 2-Dehydro-3-deoxy-D-arabino-heptonate 7-phosphate + Phosphate in the cytosol. 3-deoxy-D-arabino-heptulosonate 7-phosphate synthetase (EC 2.5.1.54), encoded by SEED_fig_6666666_304727_peg_2519.
- 2-Dehydro-3-deoxy-D-arabino-heptonate 7-phosphate -> 3-Dehydroquinate + Phosphate in the cytosol. 3-dehydroquinate synthase (EC 4.2.3.4), encoded by SEED_fig_6666666_304727_peg_4063 or SEED_fig_6666666_304727_peg_4328.
- 3-Dehydroquinate -> 3-Dehydroshikimate + H2O in the cytosol. 3-dehydroquinate dehydratase, irreversible (EC 4.2.1.10), encoded by SEED_fig_6666666_304727_peg_2558.
- 3-Dehydroshikimate + H+ + Nicotinamide adenine dinucleotide phosphate - reduced <-> Nicotinamide adenine dinucleotide phosphate + Shikimate in the cytosol. Shikimate dehydrogenase (EC 1.1.1.282), encoded by SEED_fig_6666666_304727_peg_2478.
- ATP + Shikimate -> ADP + H+ + Shikimate 5-phosphate in the cytosol. Shikimate kinase (EC 2.7.1.71), encoded by SEED_fig_6666666_304727_peg_4064 or SEED_fig_6666666_304727_peg_4328.
- Phosphoenolpyruvate + Shikimate 5-phosphate <-> 5-O-(1-Carboxyvinyl)-3-phosphoshikimate + Phosphate in the cytosol. 3-phosphoshikimate 1-carboxyvinyltransferase (EC 2.5.1.19), encoded by SEED_fig_6666666_304727_peg_3419.
- 5-O-(1-Carboxyvinyl)-3-phosphoshikimate -> Chorismate + Phosphate in the cytosol. Chorismate synthase (EC 4.2.3.5), encoded by SEED_fig_6666666_304727_peg_4393.
- Chorismate + L-Glutamine -> Anthranilate + L-Glutamate + H+ + Pyruvate in the cytosol. Anthranilate synthase (EC 4.1.3.27), encoded by SEED_fig_6666666_304727_peg_1457 or (SEED_fig_6666666_304727_peg_1457 and SEED_fig_6666666_304727_peg_1459).
- Anthranilate + 5-Phospho-alpha-D-ribose 1-diphosphate -> Diphosphate + N-(5-Phospho-D-ribosyl)anthranilate in the cytosol. Anthranilate phosphoribosyltransferase (EC 2.4.2.18), encoded by SEED_fig_6666666_304727_peg_1456.
- N-(5-Phospho-D-ribosyl)anthranilate -> 1-(2-Carboxyphenylamino)-1-deoxy-D-ribulose 5-phosphate in the cytosol. Phosphoribosylanthranilate isomerase (irreversible) (EC 5.3.1.24), encoded by SEED_fig_6666666_304727_peg_3406.
- 1-(2-Carboxyphenylamino)-1-deoxy-D-ribulose 5-phosphate + H+ -> C'-(3-Indolyl)-glycerol 3-phosphate + CO2 + H2O in the cytosol. Indole-3-glycerol-phosphate synthase (EC 4.1.1.48), encoded by SEED_fig_6666666_304727_peg_1455.
- C'-(3-Indolyl)-glycerol 3-phosphate + L-Serine -> Glyceraldehyde 3-phosphate + H2O + L-Tryptophan in the cytosol. Tryptophan synthase (indoleglycerol phosphate) (EC 4.2.1.20), encoded by SEED_fig_6666666_304727_peg_3404 or (SEED_fig_6666666_304727_peg_3227 and SEED_fig_6666666_304727_peg_3404).
- C'-(3-Indolyl)-glycerol 3-phosphate -> Glyceraldehyde 3-phosphate + Indole in the cytosol. Tryptophan synthase (indoleglycerol phosphate) (EC 4.2.1.20), encoded by SEED_fig_6666666_304727_peg_3227.
- Indole + L-Serine -> H2O + L-Tryptophan in the cytosol. Tryptophan synthase (indole) (EC 4.2.1.20), encoded by SEED_fig_6666666_304727_peg_3404.
- 2-Oxoglutarate + L-Phenylalanine <-> L-Glutamate + Phenylpyruvate in the cytosol. Phenylalanine transaminase (EC 2.6.1.9), encoded by SEED_fig_6666666_304727_peg_1283 or SEED_fig_6666666_304727_peg_1332 or SEED_fig_6666666_304727_peg_1461 or SEED_fig_6666666_304727_peg_203 or SEED_fig_6666666_304727_peg_2633 or SEED_fig_6666666_304727_peg_2966 or SEED_fig_6666666_304727_peg_3188 or SEED_fig_6666666_304727_peg_3608 or SEED_fig_6666666_304727_peg_4410 or SEED_fig_6666666_304727_peg_4591.
- 2-Oxoglutarate + L-Tyrosine <-> 3-(4-Hydroxyphenyl)pyruvate + L-Glutamate in the cytosol. Tyrosine transaminase (EC 2.6.1.1, 2.6.1.5, 2.6.1.57), encoded by SEED_fig_6666666_304727_peg_1283 or SEED_fig_6666666_304727_peg_1461 or SEED_fig_6666666_304727_peg_203 or SEED_fig_6666666_304727_peg_2633 or SEED_fig_6666666_304727_peg_2966 or SEED_fig_6666666_304727_peg_4591.
- Coenzyme A + Phenylpyruvate + Ferredoxin (oxidized form 4:2) <-> CO2 + H+ + Phenylacetyl-CoA + Ferredoxin (reduced form 4:2) in the cytosol. Indolepyruvate ferredoxin oxidoreductase (phenylpyvurate), no gene assigned.
- Chorismate -> Prephenate in the cytosol. Chorismate mutase (EC 5.4.99.5), encoded by SEED_fig_6666666_304727_peg_1352 or SEED_fig_6666666_304727_peg_2738.
- Nicotinamide adenine dinucleotide + Prephenate -> 3-(4-Hydroxyphenyl)pyruvate + CO2 + Nicotinamide adenine dinucleotide - reduced in the cytosol. Prephenate dehydrogenase (EC 1.3.1.12), encoded by SEED_fig_6666666_304727_peg_204 or SEED_fig_6666666_304727_peg_2738 or SEED_fig_6666666_304727_peg_3419.
- H+ + Prephenate -> CO2 + H2O + Phenylpyruvate in the cytosol. Prephenate dehydratase (EC 4.2.1.91), encoded by SEED_fig_6666666_304727_peg_1352.
- H+ + Indolepyruvate <-> CO2 + Indole 3 acetaldehyde in the cytosol. Indole 3 pyruvate decarboxylase (EC 4.1.1.74), encoded by SEED_fig_6666666_304727_peg_404.

Genes: SEED_fig_6666666_304727_peg_1456, SEED_fig_6666666_304727_peg_1457, SEED_fig_6666666_304727_peg_1459, SEED_fig_6666666_304727_peg_1352, SEED_fig_6666666_304727_peg_2738, SEED_fig_6666666_304727_peg_4393, SEED_fig_6666666_304727_peg_2519, SEED_fig_6666666_304727_peg_4063, SEED_fig_6666666_304727_peg_4328, SEED_fig_6666666_304727_peg_2558, SEED_fig_6666666_304727_peg_1455, SEED_fig_6666666_304727_peg_404, SEED_fig_6666666_304727_peg_1283, SEED_fig_6666666_304727_peg_1332, SEED_fig_6666666_304727_peg_1461, SEED_fig_6666666_304727_peg_203, SEED_fig_6666666_304727_peg_2633, SEED_fig_6666666_304727_peg_2966, SEED_fig_6666666_304727_peg_3188, SEED_fig_6666666_304727_peg_3608, SEED_fig_6666666_304727_peg_4410, SEED_fig_6666666_304727_peg_4591, SEED_fig_6666666_304727_peg_204, SEED_fig_6666666_304727_peg_3419, SEED_fig_6666666_304727_peg_3406, SEED_fig_6666666_304727_peg_2478, SEED_fig_6666666_304727_peg_4064, SEED_fig_6666666_304727_peg_3404, SEED_fig_6666666_304727_peg_3227